Cardiolipin Biosynthesis CL(a-13:0/i-15:0/i-13:0/i-18:0)[rac] (SMP0396255)

Organism: Homo sapiens
Category: Metabolite Pathway / Metabolic

Description
Cardiolipin (CL) is an important component of the inner mitochondrial membrane where it constitutes about 20% of the total lipid composition. It is essential for the optimal function of numerous enzymes that are involved in mitochondrial energy metabolism (Wikipedia). Cardiolipin biosynthesis occurs mainly in the mitochondria, but there also exists an alternative synthesis route for CDP-diacylglycerol that takes place in the endoplasmic reticulum. This second route may supplement this pathway. All membrane-localized enzymes are coloured dark green in the image. First, dihydroxyacetone phosphate (or glycerone phosphate) from glycolysis is used by the cytosolic enzyme glycerol-3-phosphate dehydrogenase [NAD(+)] to synthesize sn-glycerol 3-phosphate. Second, the mitochondrial outer membrane enzyme glycerol-3-phosphate acyltransferase esterifies an acyl-group to the sn-1 position of sn-glycerol 3-phosphate to form 1-acyl-sn-glycerol 3-phosphate (lysophosphatidic acid or LPA). Third, the enzyme 1-acyl-sn-glycerol-3-phosphate acyltransferase converts LPA into phosphatidic acid (PA or 1,2-diacyl-sn-glycerol 3-phosphate) by esterifying an acyl-group to the sn-2 position of the glycerol backbone. PA is then transferred to the inner mitochondrial membrane to continue cardiolipin synthesis. Fourth, magnesium-dependent phosphatidate cytidylyltransferase catalyzes the conversion of PA into CDP-diacylglycerol. Fifth, CDP-diacylglycerol--glycerol-3-phosphate 3-phosphatidyltransferase synthesizes phosphatidylglycerophosphate (PGP). Sixth, phosphatidylglycerophosphatase and protein-tyrosine phosphatase dephosphorylates PGP to form phosphatidylglycerol (PG). Last, cardiolipin synthase catalyzes the synthesis of cardiolipin by transferring a phosphatidyl group from a second CDP-diacylglycerol to PG. It requires a divalent metal cation cofactor.

Reactions among these elements
1. Dihydroxyacetone phosphate + NADH => Glycerol 3-phosphate + NAD; catalyst: Glycerol-3-phosphate dehydrogenase [NAD(+)], cytoplasmic (GPD1)
2. Anteisotridecanoyl-CoA + Glycerol 3-phosphate => Coenzyme A + LysoPA(a-13:0/0:0); catalyst: Glycerol-3-phosphate acyltransferase (GPAM)
3. LysoPA(a-13:0/0:0) + Isopentadecanoyl-CoA => PA(a-13:0/i-15:0) + Coenzyme A; catalyst: 1-Acyl-sn-glycerol-3-phosphate acyltransferase epsilon (AGPAT5)
4. Cytidine triphosphate + PA(a-13:0/i-15:0) => Pyrophosphate + CDP-DG(a-13:0/i-15:0); catalyst: Phosphatidate cytidylyltransferase 2 (CDS2)
5. CDP-DG(a-13:0/i-15:0) + Glycerol 3-phosphate => PGP(a-13:0/i-15:0) + Cytidine monophosphate; catalyst: CDP-diacylglycerol--glycerol-3-phosphate 3-phosphatidyltransferase, mitochondrial (PGS1)

Proteins
Glycerol-3-phosphate dehydrogenase [NAD(+)], cytoplasmic (GPD1, P21695); 1-Acyl-sn-glycerol-3-phosphate acyltransferase epsilon (AGPAT5, Q9NUQ2); Phosphatidate cytidylyltransferase 2 (CDS2, O95674); CDP-diacylglycerol--glycerol-3-phosphate 3-phosphatidyltransferase, mitochondrial (PGS1, Q32NB8); Phosphatidylglycerophosphatase and protein-tyrosine phosphatase 1 (PTPMT1, Q8WUK0); Cardiolipin synthase (CRLS1, Q9UJA2); Glycerol-3-phosphate acyltransferase

Genes in the diagram
GPAM

Metabolites
Anteisotridecanoyl-CoA; CDP-DG(a-13:0/i-15:0); CDP-DG(i-13:0/i-18:0); Coenzyme A; Cytidine monophosphate; Cytidine triphosphate; Dihydroxyacetone phosphate; Glycerol 3-phosphate; Hydrogen Ion; Isopentadecanoyl-CoA; LysoPA(a-13:0/0:0); NAD; NADH; PA(a-13:0/i-15:0); PG(16:0/16:0); PGP(a-13:0/i-15:0); Phosphate; Pyrophosphate; Water

References
PMID 16678169, PMID 21173190, PMID 22409430, PMID 16460752, PMID 24549054, PMID 7772607, PMID 14702039, PMID 17974005